Pyruvate metabolism in an organism or community that the file does not name
Subsystem of SRR9220169.asm1 (Gibbons-Lab/2021_microbiome_course_data), a genome-scale metabolic model of an organism or community that the file does not name. It holds 19 reactions and 27 genes.
The model file names no subsystems; reactions are grouped by the subsystem or pathway that their identifiers have in BiGG, VMH, KEGG or MetaCyc, so a group may be only a fragment of its pathway.

reaction | equation | compartment | EC | gene rule | PMID
AADb | Acetate + ATP <=> Acetyl-adenylate + Diphosphate | cytosol | - | k141_35_9 | -
AADa | Acetyl-adenylate + CoA <=> Acetyl-CoA + AMP | cytosol | - | k141_35_9 | -
ACALD: Acetaldehyde dehydrogenase (acetylating) | Acetaldehyde + CoA + NAD+ <=> Acetyl-CoA + H+ + NADH | cytosol | 1.2.1.10 | k141_28_32 | -
PTAr: Phosphotransacetylase | Acetyl-CoA + Phosphate <=> Acetyl phosphate + CoA | cytosol | 2.3.1.8 | k141_29_312 | -
ACKr: Acetate kinase | Acetate + ATP <=> Acetyl phosphate + ADP | cytosol | 2.7.2.1, 2.7.2.15 | k141_57_3 | -
ACLS_d: 2-alpha-Hydroxyethylthiamine diphosphate lipoamide | Hydroxy ethyl Thiamin diphosphate + Lipoamide <=> S-Acetyldihydrolipoamide + Thiamine diphosphate | cytosol | - | k141_51_48 or (k141_51_47 and k141_51_48) | -
ACS: Acetyl-CoA synthetase | Acetate + ATP + CoA => Acetyl-CoA + AMP + Diphosphate | cytosol | 6.2.1.1 | k141_35_9 or k141_9_10 | -
ALR3: Aldose reductase (acetol) | Acetol cytosol + H+ + NADPH => (S)-Propane-1,2-diol + NADP+ | cytosol | - | k141_28_32 or k141_43_62 or k141_52_53 | -
L_LACD: L LACD | 2 Ferricytochrome c C42H52FeN8O6S2 + L-Lactate => 2 Ferrocytochrome c C42H53FeN8O6S2 + Pyruvate | cytosol | - | k141_0_107 | -
LDH_D: D-lactate dehydrogenase | D-Lactate + NAD+ <=> H+ + NADH + Pyruvate | cytosol | 1.1.1.28 | k141_52_13 | -
PFL: Pyruvate formate lyase | CoA + Pyruvate => Acetyl-CoA + Formate | cytosol | 2.3.1.54 | k141_52_131 or k141_52_132 or (k141_52_131 and k141_52_132) | -
PFOR: Pyruvate flavodoxin oxidoreductase | CoA + Flavodoxin (oxidized) - obsolete + H+ + Pyruvate => Acetyl-CoA + CO2 + Flavodoxin (reduced) - obsolete | cytosol | 1.2.7.-, 1.2.7.1 | k141_29_3 | -
PYROX_1: Pyruvate oxidase | H+ + O2 + Phosphate + Pyruvate => Acetyl phosphate + CO2 + Hydrogen peroxide | cytosol | - | k141_48_3 | -
LacR: Lactate racemase | L-Lactate <=> D-Lactate | cytosol | 5.1.2.1 | k141_25_123 | -
NAabcO: Sodium transport out via ABC system | ATP [cytosol] + H2O [cytosol] + Sodium [cytosol] => ADP [cytosol] + H+ [cytosol] + Sodium [extracellular space] + Phosphate [cytosol] | several | 3.6.3.15, 3.6.3.7 | k141_0_94 or (k141_0_83 and k141_0_84 and k141_0_85 and k141_0_86 and k141_0_89) | -
ALCD2ir: Alcohol dehydrogenase  reverse rxn  acetaldehyde   ethanol | Acetaldehyde + H+ + NADH <=> Ethanol + NAD+ | cytosol | 1.1.1.1, 1.1.1.71 | k141_28_66 or k141_29_330 | -
ALCD2x: Alcohol dehydrogenase (ethanol) | Ethanol + NAD+ <=> Acetaldehyde + H+ + NADH | cytosol | 1.1.1.1, 1.1.1.71 | k141_28_32 or k141_34_93 | -
MLG | Reduced glutathione + H+ + Methylglyoxal => S-lactoyl-glutathione | cytosol | - | k141_0_81 | -
SLGH | H2O + S-lactoyl-glutathione => Reduced glutathione + 2 H+ + D-Lactate | cytosol | - | k141_20_32 | -